oleate beta-oxidation in an organism or community that the file does not name
Subsystem of SRR22360839_bin.3 (ParkinsonLab/Chicken_microbiome), a genome-scale metabolic model of an organism or community that the file does not name. It holds 24 reactions and 3 genes.

- CoA + 3-Oxoadipyl-CoA → Acetyl-CoA + Succinyl-CoA in the cytosol. Succinyl-CoA:acetyl-CoA C-acyltransferase (EC 2.3.1.9, 2.3.1.16), encoded by k141_100792_1423_263.
- 2 Acetyl-CoA ⇌ CoA + Acetoacetyl-CoA in the cytosol. Acetyl-CoA:acetyl-CoA C-acetyltransferase (EC 2.3.1.16, 2.3.1.9), encoded by k141_100792_1426_257.
- Acetyl-CoA + Propionyl-CoA ⇌ CoA + 2-Methylacetoacetyl-CoA in the cytosol. acetyl-CoA:propanoyl-CoA 2-C-acetyltransferase (EC 2.3.1.9, 2.3.1.16), encoded by k141_100792_1423_263.
- Acetyl-CoA + Butyryl-CoA ⇌ CoA + 3-Oxohexanoyl-CoA in the cytosol. butanoyl-CoA:acetyl-CoA C-butanoyltransferase (EC 2.3.1.9, 2.3.1.16), encoded by k141_100792_1423_263.
- Acetyl-CoA + Octanoyl-CoA ⇌ CoA + 3-Oxodecanoyl-CoA in the cytosol. Octanoyl-CoA:acetyl-CoA C-acyltransferase (EC 2.3.1.9, 2.3.1.16), encoded by k141_100792_1423_263.
- Acetyl-CoA + Myristoyl-CoA ⇌ CoA + 3-Oxopalmitoyl-CoA in the cytosol. myristoyl-CoA:acetylCoA C-myristoyltransferase (EC 2.3.1.9, 2.3.1.16), encoded by k141_100792_1423_263.
- Acetyl-CoA + Decanoyl-CoA ⇌ CoA + 3-Oxododecanoyl-CoA in the cytosol. Decanoyl-CoA:acetyl-CoA C-acyltransferase (EC 2.3.1.9, 2.3.1.16), encoded by k141_100792_1423_263.
- Acetyl-CoA + Hexanoyl-CoA ⇌ CoA + 3-Oxooctanoyl-CoA in the cytosol. Hexanoyl-CoA:acetyl-CoA C-acyltransferase (EC 2.3.1.9, 2.3.1.16), encoded by k141_100792_1423_263.
- CoA + Benzoyl acetyl-CoA ⇌ H+ + Acetyl-CoA + Benzoyl-CoA in the cytosol. rxn03796 (EC 2.3.1.9, 2.3.1.16), encoded by k141_100792_1423_263.
- Acetyl-CoA + Acyl-CoA ⇌ CoA + 3-Oxoacyl-CoA in the cytosol. Acyl-CoA:acetyl-CoA C-acyltransferase (EC 2.3.1.9, 2.3.1.16), encoded by k141_100792_1423_263.
- Acetyl-CoA + Lauroyl-CoA ⇌ CoA + 3-Oxotetradecanoyl-CoA in the cytosol. Lauroyl-CoA:acetyl-CoA C-acyltransferase (EC 2.3.1.9, 2.3.1.16), encoded by k141_100792_1423_263.
- Acetyl-CoA + OPC6-CoA ⇌ CoA + 3-Oxo-OPC8-CoA in the cytosol. rxn07681 (EC 2.3.1.9, 2.3.1.16), encoded by k141_100792_1423_263.
- Acetyl-CoA + OPC4-CoA ⇌ CoA + 3-Oxo-OPC6-CoA in the cytosol. rxn07685 (EC 2.3.1.9, 2.3.1.16), encoded by k141_100792_1423_263.
- Acetyl-CoA + (+)-7-Isojasmonic acid CoA ⇌ CoA + 3-Oxo-OPC4-CoA in the cytosol. rxn07689 (EC 2.3.1.9, 2.3.1.16), encoded by k141_100792_1423_263.
- Acetyl-CoA + (4Z,7Z,10Z,13Z,16Z,19Z)-Docosahexaenoyl-CoA ⇌ CoA + (6Z,9Z,12Z,15Z,18Z,21Z)-3-Oxotetracosahexa-6,9,12,15,18,21-enoyl-CoA in the cytosol. rxn07727 (EC 2.3.1.9, 2.3.1.16), encoded by k141_100792_1423_263.
- Acetyl-CoA + (4Z,7Z,10Z,13Z,16Z)-Docosapentaenoyl-CoA ⇌ CoA + (6Z,9Z,12Z,15Z,18Z)-3-Oxotetracosapenta-6,9,12,15,18-enoyl-CoA in the cytosol. rxn07743 (EC 2.3.1.9, 2.3.1.16), encoded by k141_100792_1423_263.
- CoA + 7-Methyl-3-oxo-6-octenoyl-CoA ⇌ Acetyl-CoA + 5-Methylhex-4-enoyl-CoA in the cytosol. 7-methyl-3-oxo-6-octenoyl-CoA:acetyl-CoA C-acyltransferase (EC 2.3.1.9, 2.3.1.16), encoded by k141_100792_1423_263.
- CoA + 5-Methyl-3-oxo-4-hexenoyl-CoA ⇌ H+ + Acetyl-CoA + Dimethylacryloyl-CoA in the cytosol. 3-methylcrotonyl-CoA:acetyl-CoA C-acyltransferase (EC 2.3.1.9, 2.3.1.16), encoded by k141_100792_1423_263.
- Crotonyl-CoA + FADH2 → H+ + FAD + Butyryl-CoA in the cytosol. Butanoyl-CoA:oxygen 2-oxidoreductase (EC 1.3.8.1), encoded by k141_60474_1_1020.
- O2 + 2 Isobutyryl-CoA → 2 H2O + 2 Methacrylyl-CoA in the cytosol. 2-Methylpropanoyl-CoA:oxygen 2,3-oxidoreductase (EC 1.3.8.1), encoded by k141_60474_1_1020.
- O2 + 2 2-Methylbutyryl-CoA → 2 H2O + 2 Tiglyl-CoA in the cytosol. (S)-2-methylbutanoyl-CoA:oxygen 2,3-oxidoreductase (EC 1.3.8.1), encoded by k141_60474_1_1020.
- H+ + FAD + Hexanoyl-CoA ⇌ FADH2 + (2E)-Hexenoyl-CoA in the cytosol. Hexanoyl-CoA:(acceptor) 2,3-oxidoreductase (EC 1.3.8.1), encoded by k141_60474_1_1020.
- CoA + 3alpha,7alpha-Dihydroxy-5beta-24-oxocholestanoyl-CoA → Propionyl-CoA + Chenodeoxyglycocholoyl-CoA in the cytosol. acetyl-CoA C-acyltransferase, putative / 3-ketoacyl-CoA thiolase, putative (EC 2.3.1.9, 2.3.1.16), encoded by k141_100792_1423_263.
- CoA + 3-Oxostearoyl-CoA → H+ + Acetyl-CoA + Palmitoyl-CoA in the cytosol. 3-ketoacyl-CoA thiolase (EC 2.3.1.9, 2.3.1.16), encoded by k141_100792_1423_263.